SRR9205668.asm1 (Gibbons-Lab/2021_microbiome_course_data): Alanine and Aspartate Metabolism
Organism: an organism or community that the file does not name
9 reactions and 10 genes.
The model file names no subsystems; reactions are grouped by the subsystem or pathway that their identifiers have in BiGG, VMH, KEGG or MetaCyc, so a group may be only a fragment of its pathway.

1. Alanine racemase, EC 5.1.1.1
   L-Alanine <=> D-Alanine  (cytosol)
   Genes: k141_46_41 or k141_57_167
   Rhea 20249, 20250; KEGG R00401; MetaNetX MNXR95693

2. L-alanine transaminase, EC 2.6.1.2
   2-Oxoglutarate + L-Alanine <=> L-Glutamate + Pyruvate  (cytosol)
   Genes: k141_21_156
   Rhea 19453, 19454; KEGG R00258; MetaNetX MNXR95698

3. Aspartate transaminase, EC 2.6.1.1
   2-Oxoglutarate + L-Aspartate <=> L-Glutamate + Oxaloacetate  (cytosol)
   Genes: k141_21_156 or k141_28_24 or k141_28_40
   Rhea 21824, 21825; KEGG R00355; MetaNetX MNXR96079

4. L-asparaginase, EC 3.5.1.1, 3.5.1.38, 3.5.5.4
   L-Asparagine + H2O => L-Aspartate + Ammonium  (periplasm)
   Genes: k141_23_123
   Rhea 21016, 21017; KEGG R00485; MetaNetX MNXR96056

5. L-asparaginase, EC 3.5.1.1, 3.5.1.38, 3.5.5.4
   L-Asparagine + H2O => L-Aspartate + Ammonium  (cytosol)
   Genes: k141_23_123 or k141_35_140
   Rhea 21016, 21017; KEGG R00485; MetaNetX MNXR96056

6. Asparagine synthase (glutamine-hydrolysing), EC 6.3.5.4
   L-Aspartate + ATP + L-Glutamine + H2O => AMP + L-Asparagine + L-Glutamate + H+ + Diphosphate  (cytosol)
   Genes: k141_26_36 or k141_35_140
   Rhea 12228, 12229; KEGG R00578; MetaNetX MNXR96059

7. Asparagine synthetase, EC 6.3.1.1, 6.3.5.4
   L-Aspartate + ATP + Ammonium => AMP + L-Asparagine + H+ + Diphosphate  (cytosol)
   Genes: k141_26_36
   Rhea 11372, 11373; KEGG R00483; MetaNetX MNXR96060

8. L-aspartate oxidase, EC 1.4.3.16, 1.4.3.2
   L-Aspartate + H2O + O2 => Hydrogen peroxide + Ammonium + Oxaloacetate  (cytosol)
   Genes: k141_35_238
   Rhea 19025, 19026; KEGG R00357; MetaNetX MNXR96088

9. L-aspartase, EC 4.3.1.1
   L-Aspartate => Fumarate + Ammonium  (cytosol)
   Genes: k141_57_175
   Rhea 16601, 16602; KEGG R00490; MetaNetX MNXR96099